EMBL GEMs Alloiococcus otitis ATCC 51267: Reactions with no subsystem
Organism: Alloiococcus otitis ATCC 51267
8 reactions and 5 genes.

reaction | equation | compartment | EC | gene rule | PMID
FLDO: NAD(P)H-flavin oxidoreductase | Reduced FMN + Nicotinamide adenine dinucleotide phosphate => FMN + H+ + Nicotinamide adenine dinucleotide phosphate - reduced | cytosol | 1.5.1.39 | - | -
HMGCOASi: Hydroxymethylglutaryl CoA synthase (ir) | Acetoacetyl-CoA + Acetyl-CoA + H2O => Coenzyme A + H+ + Hydroxymethylglutaryl CoA | cytosol | 2.3.3.10 | WP_003778396.1 | -
HMGCOARi: Hydroxymethylglutaryl CoA reductase (ir) | 2 H+ + 2 Nicotinamide adenine dinucleotide phosphate - reduced + Hydroxymethylglutaryl CoA => Coenzyme A + 2 Nicotinamide adenine dinucleotide phosphate + R Mevalonate | cytosol | 1.1.1.34 | WP_003778398.1 | -
ICH: IMP cyclohydrolase | 5-Formamido-1-(5-phospho-D-ribosyl)imidazole-4-carboxamide => H2O + IMP | cytosol | 3.5.4.10 | WP_003779036.1 | -
NCTPPRT: Nicotinate phosphoribosyltransferase | Nicotinate D-ribonucleotide + Diphosphate <=> H+ + Nicotinate + 5-Phospho-alpha-D-ribose 1-diphosphate | cytosol | - | WP_040292705.1 | -
PGM_1: Phosphoglycerate mutase | 3-Phospho-D-glycerate <=> D-Glycerate 2-phosphate | cytosol | 5.4.2.12 | WP_003778596.1 | -
SCYSSL_1: SCYSSL | 2 Reduced glutathione + S-Sulfo-L-cysteine <=> L-Cysteine + Oxidized glutathione + H+ + Sulfite | cytosol | - | - | -
Growth: Biomass reaction | 0.000215957 10-Formyltetrahydrofolate + 0.497466 L-Alanine + 0.000215957 S-Adenosyl-L-methionine + 0.286451 L-Arginine + 0.233442 L-Asparagine + 0.233442 L-Aspartate + 52.4155 ATP + 0.00504062 Calcium + 0.00504062 Chloride + 0.000557809 Coenzyme A + 9.68419e-05 Co2+ + 0.129292 CTP + 0.000686609 Cu2+ + 0.0886878 L-Cysteine + 0.0253397 DATP + 0.0261638 DCTP + 0.0261638 DGTP + 0.0253397 DTTP + 0.000215957 Flavin adenine dinucleotide oxidized + 0.00650293 Fe2+ + 0.00756142 Fe3+ + 0.254849 L-Glutamine + 0.254849 L-Glutamate + 0.59329 Glycine + 0.208303 GTP + 47.0666 H2O + 0.0917461 L-Histidine + 0.281354 L-Isoleucine + 0.189029 Potassium + 0.436303 L-Leucine + 0.332324 L-Lysine + 0.148832 L-Methionine + 0.00840103 Magnesium + 0.000215957 5,10-Methylenetetrahydrofolate + 0.000669178 Mn2+ + 9.68419e-05 Menaquinol 8 + 0.00177318 Nicotinamide adenine dinucleotide + 0.000432883 Nicotinamide adenine dinucleotide phosphate + 0.179414 L-Phenylalanine + 0.214074 L-Proline + 0.000215957 Pyridoxal 5'-phosphate + 0.000215957 Riboflavin + 0.208977 L-Serine + 0.004201 Sulfate + 0.000215957 5,6,7,8-Tetrahydrofolate + 0.000215957 Thiamine diphosphate + 0.245675 L-Threonine + 0.0550478 L-Tryptophan + 0.133541 L-Tyrosine + 0.0968419 Undecaprenyl-diphospho-N-acetylmuramoyl-(N-acetylglucosamine)-L-ala-D-glu-meso-2,6-diaminopimeloyl-D-ala-D-ala + 0.139553 UTP + 0.409798 L-Valine + 0.000330231 Zinc => 52.2462 ADP + 52.2462 H+ + 52.242 Phosphate + 0.749462 Diphosphate | cytosol | - | - | -

Genes: WP_003778398.1, WP_003778396.1, WP_003779036.1, WP_040292705.1, WP_003778596.1